Glutathione metabolism in Helicobacter pylori F16
Subsystem of AGORA2 Helicobacter pylori F16, a genome-scale metabolic model of Helicobacter pylori F16, version 2.01. It holds 8 reactions and 5 genes.
Reactions are grouped by the subsystem they have in other AGORA2 strains.

1. (5-Glutamyl)-peptide:amino-acid 5-glutamyltransferase, EC 2.3.2.2
   L-3-Cyanoalanine + L-glutamate + H+ <=> gamma-Glutamyl-beta-cyanoalanine + H2O  (cytoplasm)
   Genes: HPF16_RS05405
   MetaNetX MNXR74185

2. (5-Glutamyl)-peptide:amino-acid 5-glutamyltransferase, EC 2.3.2.2
   L-3-Cyanoalanine + L-glutamate + 2 H+ => gamma-Glutamyl-3-aminopropiononitrile + CO2 + H2O  (cytoplasm)
   Genes: HPF16_RS05405
   MetaNetX MNXR79647

3. Alanyl Aminopeptidase (Cys-Gly), EC 3.4.11.1, 3.4.11.2, 3.4.11.23, 3.4.13.-, 3.4.13.18
   L-cysteinylglycine + H2O => L-cysteine + Glycine  (cytoplasm)
   Genes: HPF16_RS06325 or HPF16_RS04000
   Rhea 28786; KEGG R00899; MetaNetX MNXR95828

4. Gamma-Glutamylcysteine Synthetase, EC 6.3.2.2
   ATP + L-cysteine + L-glutamate => ADP + gamma-L-Glutamyl-L-cysteine + H+ + phosphate  (cytoplasm)
   Rhea 13288; KEGG R00894; MetaNetX MNXR100074

5. Glutathione Synthetase, EC 6.3.2.3
   ATP + gamma-L-Glutamyl-L-cysteine + Glycine => ADP + Reduced glutathione + H+ + phosphate  (cytoplasm)
   Rhea 13560; KEGG R00497; MetaNetX MNXR100450

6. Glutathione:poly(4-glutamyl-cysteinyl)glycine 4-glutamylcysteinyltransferase
   (gamma-Glutamylcysteine)n-glycine + Reduced glutathione <=> [Glu(-Cys)]n+1-Gly + Glycine  (cytoplasm)
   Genes: WP_001254518.1

7. Gamma-glutamyltransferase, EC 2.3.2.2
   L-cysteinylglycine + L-glutamate => Reduced glutathione + H2O  (cytoplasm)
   Genes: HPF16_RS05405
   MetaNetX MNXR31648

8. trypanothione:hydroperoxide oxidoreductase
   N1,N8-Bis(glutathionyl)spermidine + Hydroperoxide <=> H2O + ROH + Trypanothione disulfide  (cytoplasm)
   Genes: WP_000412941.1